One subsystem of Genome-scale model of Yarrowia lipolytica W29 (yhong075-sketch/iyali26_gem), a genome-scale metabolic model of Yarrowia lipolytica: 16 reactions.

- 5.6e-05 14-demethyllanosterol + 0.000125 ergosta-5,7,22,24(28)-tetraen-3beta-ol + 1.5e-05 zymosterol + 9.6e-05 episterol + 0.000114 fecosterol + 3.2e-05 lanosterol + 0.0056 ergosterol + 0.000417 complex sphingolipid + 0.001583 1-phosphatidyl-1D-myo-inositol + 0.000812 ergosterol ester + 0.000206 fatty acid + 0.00039 phosphatidyl-L-serine + 0.00288 phosphatidylcholine + 0.000697 phosphatidylethanolamine + 0.000781 triglyceride -> lipid in the cytoplasm. lipid pseudoreaction, no gene assigned. Closed in the default model.
- 0.00180976 H2O + 8.179e-06 L-glutamate + 1.52593e-06 L-methionine + 1.55645e-06 AMP + 1.09562e-07 dAMP + 1.55645e-06 GMP + 1.52593e-06 CMP + 1.08952e-05 L-alanine + 8.179e-06 L-glutamine + 0.00180976 ATP + 2.04475e-06 UMP + 5.24921e-06 L-aspartate + 9.91857e-06 L-glycine + 7.14137e-07 trehalose + 4.15054e-06 L-arginine + 5.24921e-06 L-asparagine + 7.75174e-06 L-serine + 1.30925e-06 L-cysteine + 7.41604e-08 dCMP + 7.41604e-08 dGMP + 1.09562e-07 dTMP + 1.58392e-05 glycogen + 2.2889e-06 L-histidine + 5.24921e-06 L-isoleucine + 3.93691e-06 L-proline + 6.01218e-06 L-threonine + 8.54523e-07 L-tryptophan + 7.62967e-06 L-leucine + 7.29396e-06 L-lysine + 3.47913e-06 L-phenylalanine + 2.74668e-08 riboflavin + 6.10373e-07 sulphate + 2.94505e-06 L-tyrosine + 7.8433e-06 L-valine + 3.47913e-05 (1-3)-beta-D-glucan + 2.50558e-05 mannan + 3.05187e-05 lipid -> 0.00179145 H+_p+1 + 0.00180976 phosphate + 0.00180976 ADP + 3.05187e-05 biomass in the cytoplasm. yeast 5 biomass pseudoreaction, no gene assigned.
- 1.1348 (1-6)-beta-D-glucan [endosome] + 59.276 H2O [cytoplasm] + 0.046 AMP [cytoplasm] + 0.0036 dAMP [cytoplasm] + 0.046 GMP [cytoplasm] + 0.0447 CMP [cytoplasm] + 59.276 ATP [cytoplasm] + 0.0599 UMP [cytoplasm] + 0.4588 Ala-tRNA(Ala) [cytoplasm] + 0.0234 trehalose [cytoplasm] + 0.1607 Arg-tRNA(Arg) [cytoplasm] + 0.1017 Asn-tRNA(Asn) [cytoplasm] + 0.2975 Asp-tRNA(Asp) [cytoplasm] + 0.0066 Cys-tRNA(Cys) [cytoplasm] + 0.0024 dCMP [cytoplasm] + 0.0024 dGMP [cytoplasm] + 0.0036 dTMP [cytoplasm] + 0.5185 glycogen [cytoplasm] + 0.1054 Gln-tRNA(Gln) [cytoplasm] + 0.3018 Glu-tRNA(Glu) [cytoplasm] + 0.2904 Gly-tRNA(Gly) [cytoplasm] + 0.0663 His-tRNA(His) [cytoplasm] + 0.1927 Ile-tRNA(Ile) [cytoplasm] + 0.2964 Leu-tRNA(Leu) [cytoplasm] + 0.2862 Lys-tRNA(Lys) [cytoplasm] + 0.0507 Met-tRNA(Met) [cytoplasm] + 0.1339 Phe-tRNA(Phe) [cytoplasm] + 0.1647 Pro-tRNA(Pro) [cytoplasm] + 0.00099 riboflavin [cytoplasm] + 0.1854 Ser-tRNA(Ser) [cytoplasm] + 0.02 sulphate [cytoplasm] + 0.1914 Thr-tRNA(Thr) [cytoplasm] + 0.0284 Trp-tRNA(Trp) [cytoplasm] + 0.102 Tyr-tRNA(Tyr) [cytoplasm] + 0.2646 Val-tRNA(Val) [cytoplasm] + 1.1348 (1-3)-beta-D-glucan [cytoplasm] + 0.8079 mannan [cytoplasm] + lipid [cytoplasm] -> 59.305 H+_p+1 [cytoplasm] + 58.7 phosphate [cytoplasm] + 59.276 ADP [cytoplasm] + 0.4588 tRNA(Ala) [cytoplasm] + 0.1607 tRNA(Arg) [cytoplasm] + 0.1017 tRNA(Asn) [cytoplasm] + 0.2975 tRNA(Asp) [cytoplasm] + 0.0066 tRNA(Cys) [cytoplasm] + 0.1054 tRNA(Gln) [cytoplasm] + 0.3018 tRNA(Glu) [cytoplasm] + 0.2904 tRNA(Gly) [cytoplasm] + 0.0663 tRNA(His) [cytoplasm] + 0.1927 tRNA(Ile) [cytoplasm] + 0.2964 tRNA(Leu) [cytoplasm] + 0.2862 tRNA(Lys) [cytoplasm] + 0.0507 tRNA(Met) [cytoplasm] + 0.1339 tRNA(Phe) [cytoplasm] + 0.1647 tRNA(Pro) [cytoplasm] + 0.1854 tRNA(Ser) [cytoplasm] + 0.1914 tRNA(Thr) [cytoplasm] + 0.0284 tRNA(Trp) [cytoplasm] + 0.102 tRNA(Tyr) [cytoplasm] + 0.2646 tRNA(Val) [cytoplasm] + biomass [cytoplasm]. yeast 6 biomass pseudoreaction, no gene assigned. Closed in the default model.
- 0.316 L-glutamate + 0.148 L-methionine + 0.388 L-alanine + 0.316 L-glutamine + 0.259 L-aspartate + 0.283 L-glycine + 0.229 L-arginine + 0.259 L-asparagine + 0.269 L-serine + 0.047 L-cysteine + 0.148 L-histidine + 0.21 L-isoleucine + 0.225 L-proline + 0.292 L-threonine + 0.047 L-tryptophan + 0.421 L-leucine + 0.334 L-lysine + 0.229 L-phenylalanine + 0.148 L-tyrosine + 0.292 L-valine -> protein in the cytoplasm. Amino acid composition, no gene assigned.
- 86.7881 H2O + 0.0757 AMP + 0.0383 dAMP + 0.093 GMP + 0.0578 CMP + 86.7881 ATP + 0.0623 UMP + 0.0032 trehalose + 0.4068 chitin + 0.0377 dCMP + 0.0377 dGMP + 0.0383 dTMP + 0.4415 (1-3)-beta-D-glucan + 0.1104 mannan + protein + lipids -> 86.7881 H+_p+1 + 86.7881 phosphate + 86.7881 ADP + biomass in the cytoplasm. xBIOMASS, no gene assigned.
- ATP + H2O -> phosphate + ADP in the cytoplasm. Non-growth associated maintenance (NGAM), no gene assigned.
- 0.472255 oleoyl-CoA + 0.002751 lauroyl-CoA + 0.001834 myristoyl-CoA + 0.17423 palmitoyl-CoA + 0.038514 stearoyl-CoA + 0.182483 linoleoyl-CoA + 0.078933 palmitoleoyl-CoA <-> 0.951 acyl-CoA in the endosomal membrane. Acyl-CoAs pool, no gene assigned.
- 0.002751 lauroyl-CoA + 0.001834 myristoyl-CoA + 0.17423 palmitoyl-CoA + 0.038514 stearoyl-CoA + 0.472255 oleoyl-CoA + 0.182483 linoleoyl-CoA + 0.078933 palmitoleoyl-CoA <-> 0.951 acyl-CoA in the lipid particle. Acyl-CoAs pool, no gene assigned.
- 0.472255 oleoyl-CoA + 0.002751 lauroyl-CoA + 0.001834 myristoyl-CoA + 0.17423 palmitoyl-CoA + 0.038514 stearoyl-CoA + 0.182483 linoleoyl-CoA + 0.078933 palmitoleoyl-CoA <-> 0.951 acyl-CoA in the mitochondrial membrane. Acyl-CoAs pool, no gene assigned.
- 0.003 laurate + 0.002 myristate + 0.19 palmitate + 0.042 stearate + 0.515 oleate + 0.199 linoleate <-> 0.951 fatty acid in the endosomal membrane. Fatty acids pool, no gene assigned.
- 0.515 oleate + 0.19 palmitate + 0.042 stearate + 0.003 laurate + 0.002 myristate + 0.199 linoleate <-> 0.951 fatty acid in the endosome. Fatty acids pool, no gene assigned.
- 0.003 laurate + 0.002 myristate + 0.19 palmitate + 0.042 stearate + 0.515 oleate + 0.199 linoleate <-> 0.951 fatty acid in the lipid particle. Fatty acids pool, no gene assigned.
- 21.176 ergosterol [cytoplasm] + 0.1 ergosteryl palmitoleate [lipid particle] + 0.305 ergosteryl oleate [lipid particle] + 1.967 phosphatidyl-L-serine [endosomal membrane] + 12.51 triglyceride [lipid particle] + 3.152 fatty acid [lipid particle] + 3.6 1-phosphatidyl-1D-myo-inositol [endosomal membrane] + 0.842 cardiolipin [mitochondrial membrane] + 10.101 phosphatidylethanolamine [lipid particle] + 14.24 phosphatidylcholine [lipid particle] + 3.399 phosphatidate [lipid particle] -> 1000 lipids [cytoplasm]. Lipids pool, no gene assigned.
- 0.003 laurate + 0.002 myristate + 0.19 palmitate + 0.042 stearate + 0.515 oleate + 0.199 linoleate <-> 0.951 fatty acid in the mitochondria. Fatty acids pool, no gene assigned.
- 0.19 palmitate + 0.042 stearate + 0.003 laurate + 0.002 myristate + 0.515 oleate + 0.199 linoleate <-> 0.951 fatty acid in the mitochondrial membrane. Fatty acids pool, no gene assigned.
Boundary reactions, cytoplasm, leaves the system: biomass.

Subsystem: Model specific